Pentose phosphate pathway in an organism or community that the file does not name
Subsystem of SRR9275157.asm1 (Gibbons-Lab/2021_microbiome_course_data), a genome-scale metabolic model of an organism or community that the file does not name. It holds 16 reactions and 19 genes.
The model file names no subsystems; reactions are grouped by the subsystem or pathway that their identifiers have in BiGG, VMH, KEGG or MetaCyc, so a group may be only a fragment of its pathway.

1. Glucose 6-phosphate dehydrogenase, EC 1.1.1.363, 1.1.1.49
   D-Glucose 6-phosphate + Nicotinamide adenine dinucleotide phosphate <-> 6-phospho-D-glucono-1,5-lactone + H+ + Nicotinamide adenine dinucleotide phosphate - reduced  (cytosol)
   Genes: k141_160_120
   Rhea 15841, 15842; KEGG R00835; MetaNetX MNXR99907

2. 6-phosphogluconolactonase, EC 3.1.1.31
   6-phospho-D-glucono-1,5-lactone + H2O -> 6-Phospho-D-gluconate + H+  (cytosol)
   Genes: k141_118_14 or k141_160_120 or k141_160_121 or k141_171_14
   Rhea 12556, 12557; KEGG R02035; MetaNetX MNXR102539

3. 6-phosphogluconate dehydratase, EC 4.2.1.12
   6-Phospho-D-gluconate -> 2-Dehydro-3-deoxy-D-gluconate 6-phosphate + H2O  (cytosol)
   Genes: k141_68_7
   Rhea 17277, 17278; KEGG R02036; MetaNetX MNXR97898

4. 2-dehydro-3-deoxy-phosphogluconate aldolase, EC 4.1.2.14, 4.1.2.55
   2-Dehydro-3-deoxy-D-gluconate 6-phosphate -> Glyceraldehyde 3-phosphate + Pyruvate  (cytosol)
   Rhea 17089, 17090; KEGG R05605; MetaNetX MNXR97897

5. Transaldolase, EC 2.2.1.2
   Glyceraldehyde 3-phosphate + Sedoheptulose 7-phosphate <-> D-Erythrose 4-phosphate + D-Fructose 6-phosphate  (cytosol)
   Genes: k141_87_23
   Rhea 17053, 17054; KEGG R01827; MetaNetX MNXR104715

6. Sedoheptulose 1,7-bisphosphate D-glyceraldehyde-3-phosphate-lyase, EC 4.1.2.13
   Sedoheptulose 1,7-bisphosphate <-> Dihydroxyacetone phosphate + D-Erythrose 4-phosphate  (cytosol)
   Genes: k141_182_22
   Rhea 30167, 30168; KEGG R01829; MetaNetX MNXR99461

7. Transketolase, EC 2.2.1.1
   D-Erythrose 4-phosphate + D-Xylulose 5-phosphate <-> D-Fructose 6-phosphate + Glyceraldehyde 3-phosphate  (cytosol)
   Genes: k141_165_90 or k141_43_32 or k141_46_16 or k141_46_17 or (k141_43_32 and k141_46_16) or (k141_43_33 and k141_46_17) or (k141_46_16 and k141_46_17)
   Rhea 27626, 27627; KEGG R01830; MetaNetX MNXR104869

8. Transketolase, EC 2.2.1.1
   Alpha-D-Ribose 5-phosphate + D-Xylulose 5-phosphate <-> Glyceraldehyde 3-phosphate + Sedoheptulose 7-phosphate  (cytosol)
   Genes: k141_165_90 or k141_43_32 or k141_46_16 or k141_46_17 or (k141_43_32 and k141_46_16) or (k141_43_33 and k141_46_17) or (k141_46_16 and k141_46_17)
   MetaNetX MNXR104868

9. Phosphofructokinase (s7p), EC 2.7.1.11
   ATP + Sedoheptulose 7-phosphate -> ADP + H+ + Sedoheptulose 1,7-bisphosphate  (cytosol)
   Genes: k141_64_35 or k141_76_4
   Rhea 31443, 31444; KEGG R01843; MetaNetX MNXR102510

10. Sedoheptulose-bisphosphatase, EC 3.1.3.11, 3.1.3.37
   H2O + Sedoheptulose 1,7-bisphosphate -> Phosphate + Sedoheptulose 7-phosphate  (cytosol)
   Genes: k141_188_16
   Rhea 17461, 17462; KEGG R01845; MetaNetX MNXR104279

11. Phosphogluconate dehydrogenase, EC 1.1.1.351, 1.1.1.44
   6-Phospho-D-gluconate + Nicotinamide adenine dinucleotide phosphate -> CO2 + Nicotinamide adenine dinucleotide phosphate - reduced + D-Ribulose 5-phosphate  (cytosol)
   Genes: k141_160_119
   Rhea 10116, 10117; KEGG R01528; MetaNetX MNXR100389

12. Ribulose 5-phosphate 3-epimerase, EC 5.1.3.1
   D-Ribulose 5-phosphate <-> D-Xylulose 5-phosphate  (cytosol)
   Genes: k141_23_23
   Rhea 13677, 13678; KEGG R01529; MetaNetX MNXR104083

13. Phosphoketolase (xylulose-5-phosphate utilizing)
   Phosphate + D-Xylulose 5-phosphate -> Acetyl phosphate + Glyceraldehyde 3-phosphate + H2O  (cytosol)

14. Ribose-5-phosphate isomerase, EC 5.3.1.6
   Alpha-D-Ribose 5-phosphate <-> D-Ribulose 5-phosphate  (cytosol)
   Genes: k141_165_89
   MetaNetX MNXR104084

15. Glucose 6 phosphate isomerase, EC 5.1.3.15, 5.3.1.9
   D-Glucose 6-phosphate <-> Beta D glucose 6 phosphate  (cytosol)
   Genes: k141_118_25
   MetaNetX MNXR99909

16. Beta-D-Glucose-6-phosphate NADP+ 1-oxoreductase, EC 1.1.1.363, 1.1.1.49
   Beta D glucose 6 phosphate + Nicotinamide adenine dinucleotide phosphate -> 6-phospho-D-glucono-1,5-lactone + H+ + Nicotinamide adenine dinucleotide phosphate - reduced  (cytosol)
   Genes: k141_160_120
   KEGG R02736; MetaNetX MNXR99903